Taurine and hypotaurine metabolism in [Clostridium] sp. 2789STDY5834874 & sp. 2789STDY5608885 (metagenomic species pangenome msp_0473c)
Subsystem of Gut microbiome atlas model msp_0473c, a genome-scale metabolic model of [Clostridium] sp. 2789STDY5834874 & sp. 2789STDY5608885 (metagenomic species pangenome msp_0473c). It holds 3 reactions.
The model file names no subsystems; reactions are grouped by the subsystem or pathway that their identifiers have in BiGG, VMH, KEGG or MetaCyc, so a group may be only a fragment of its pathway.

1. Acetyl-CoA:orthophosphate acetyltransferase (rxn00173), EC 2.3.1.8
   Phosphate + Acetyl-CoA + H+ <=> CoA + Acetylphosphate  (cytosol)

2. ATP:acetate phosphotransferase (rxn00225), EC 2.7.2.1, 2.7.2.15
   ADP + Acetylphosphate => ATP + Acetate + H+  (cytosol)

3. rxn01758
   H2O + NAD + 3-Sulfinoalanine => NADH + H+ + L-Cysteate  (cytosol)